AGORA 1.03 Kytococcus sedentarius DSM 20547: Folate metabolism
Organism: Kytococcus sedentarius DSM 20547
29 reactions and 20 genes.

1. 4-amino-4-deoxychorismate synthase, EC 2.6.1.85
   chorismate + L-glutamine => 4-amino-4-deoxychorismate + L-glutamate(1-)  (cytosol)
   Genes: 478801.4.peg.1498

2. 4-aminobenzoate synthase, EC 4.1.3.38
   4-amino-4-deoxychorismate => 4-Aminobenzoate + H+ + pyruvate  (cytosol)
   Genes: 478801.4.peg.1498

3. dihydropteroate synthase
   2-Amino-4-hydroxy-6-hydroxymethyl-7,8-dihydropteridine + 4-Aminobenzoate => Dihydropteroate + H2O  (cytosol)
   Genes: g.1725.peg.1036

4. dihydrofolate synthase, EC 6.3.2.12, 6.3.2.17
   ATP + Dihydropteroate + L-glutamate(1-) => ADP + 7,8-Dihydrofolate + H+ + phosphate  (cytosol)
   Genes: 478801.4.peg.1090

5. dihydrofolate reductase
   7,8-Dihydrofolate + NADP+ <=> Folate + NADPH  (cytosol)
   Genes: g.1725.peg.1854 or g.1725.peg.2331 or g.1725.peg.1412

6. Dihydrofolate Reductase, EC 1.5.1.3
   7,8-Dihydrofolate + H+ + NADPH <=> NADP+ + 5,6,7,8-Tetrahydrofolate  (cytosol)
   Genes: 478801.4.peg.1071 or 478801.4.peg.1764 or 478801.4.peg.2134

7. Folylpolyglutamate Synthetase
   ATP + 4 L-glutamate(1-) + 5,6,7,8-Tetrahydrofolate => pentaglutamyl folate (THF) + ADP + 3 H2O + H+ + phosphate  (cytosol)
   Genes: 478801.4.peg.1090

8. TetrahydrofolateL-glutamate gamma-ligase (ADP-forming), EC 6.3.2.17
   ATP + L-glutamate(1-) + 5,6,7,8-Tetrahydrofolate => ADP + H+ + phosphate + Tetrahydrofolyl-[Glu](2)  (cytosol)
   Genes: g.1725.peg.2180 and g.1725.peg.2180

9. Formate-Tetrahydrofolate Ligase
   ATP + Formate + 5,6,7,8-Tetrahydrofolate => 10-Formyltetrahydrofolate + ADP + phosphate  (cytosol)
   Genes: g.1725.peg.579

10. Folylpolyglutamate Synthetase (10Fthf)
   10-Formyltetrahydrofolate + ATP + 4 L-glutamate(1-) => 10-formyltetrahydrofolate-[Glu](5) + ADP + 3 H2O + H+ + phosphate  (cytosol)
   Genes: g.1725.peg.2180 and g.1725.peg.2180

11. Methenyltetrahydrofolate Cyclohydrolase, EC 1.5.1.15, 3.5.4.9
   H2O + 5,10-Methenyltetrahydrofolate <=> 10-Formyltetrahydrofolate + H+  (cytosol)
   Genes: g.1725.peg.579 or (g.1725.peg.2349 and g.1725.peg.2349)

12. Glutamate formiminotransferase (EC 2.1.2.5) @ Glutamate formyltransferase
   5-Formiminotetrahydrofolate + L-glutamate(1-) <=> N-Formimidoyl-L-glutamate + H+ + 5,6,7,8-Tetrahydrofolate  (cytosol)
   Genes: g.1725.peg.860

13. Glycine Cleavage System, EC 1.4.4.2, 1.8.1.4, 2.1.2.10
   Glycine + NAD+ + 5,6,7,8-Tetrahydrofolate => CO2 + 5,10-Methylenetetrahydrofolate + NADH + Ammonium  (cytosol)
   Genes: g.1725.peg.2301

14. Methylenetetrahydrofolate Dehydrogenase (NADP), EC 1.5.1.5
   5,10-Methylenetetrahydrofolate + NADP+ <=> 5,10-Methenyltetrahydrofolate + NADPH  (cytosol)
   Genes: g.1725.peg.2349 and g.1725.peg.2349

15. aminomethyltransferase
   5-formyltetrahydrofolate(2-) + H+ <=> H2O + 5,10-Methenyltetrahydrofolate  (cytosol)
   Genes: g.1725.peg.2301

16. Methylenetetrahydrofolate Dehydrogenase (NAD), EC 1.5.1.15
   5,10-Methylenetetrahydrofolate + NAD+ <=> 5,10-Methenyltetrahydrofolate + NADH  (cytosol)

17. 5-Methyltetrahydrofolate:NAD+ Oxidoreductase / Ec:1.5.1.20
   5-Methyltetrahydrofolate + NAD+ <=> 2 H+ + 5,10-Methylenetetrahydrofolate + NADH  (cytosol)
   Genes: unknown gene

18. dihydropteroate synthase, EC 2.5.1.15
   4-Aminobenzoate + 6-hydroxymethyl-dihydropterin pyrophosphate => Dihydropteroate + Diphosphate  (cytosol)
   Genes: 478801.4.peg.2164

19. dihydropteroate synthase, EC 2.5.1.15
   2-Amino-4-hydroxy-6-hydroxymethyl-7,8-dihydropteridine diphosphate + 4-Aminobenzoate => Dihydropteroate + Diphosphate  (cytosol)
   Genes: g.1725.peg.1036

20. alkaline phosphatase (Dihydroneopterin), EC 3.1.3.1
   7,8-dihydroneopterin 3-triphosphate(4-) + 3 H2O => Dihydroneopterin + 2 H+ + 3 phosphate  (cytosol)
   Genes: g.1725.peg.124

21. dihydroneopterin aldolase
   Dihydroneopterin => 2-Amino-4-hydroxy-6-hydroxymethyl-7,8-dihydropteridine + glycolaldehyde  (cytosol)
   Genes: g.1725.peg.1136

22. 2-amino-4-hydroxy-6-hydroxymethyldihydropteridine diphosphokinase
   2-Amino-4-hydroxy-6-hydroxymethyl-7,8-dihydropteridine + ATP => 2-Amino-4-hydroxy-6-hydroxymethyl-7,8-dihydropteridine diphosphate + AMP + H+  (cytosol)
   Genes: g.1725.peg.1136

23. dihydroneopterin aldolase
   Dihydroneopterin => 6-hydroxymethyl dihydropterin + glycolaldehyde  (cytosol)
   Genes: 478801.4.peg.2165

24. 6-hydroxymethyl-dihydropterin pyrophosphokinase, EC 2.7.6.3
   6-hydroxymethyl dihydropterin + ATP => 6-hydroxymethyl-dihydropterin pyrophosphate + AMP + H+  (cytosol)
   Genes: 478801.4.peg.2165

25. 5-Formethyltetrahydrofolate Cyclo-Ligase, EC 6.3.3.2
   5-formyltetrahydrofolate(2-) + ATP => ADP + 5,10-Methenyltetrahydrofolate + phosphate  (cytosol)
   Genes: g.1725.peg.1096

26. GTP 7, 8-8, 9-Dihydrolase, EC 3.5.4.16
   GTP + H2O => Formamidopyrimidine nucleoside triphosphate  (cytosol)
   Genes: g.1725.peg.1551

27. Formamidopyrimidine Nucleoside Triphosphate 7, 8-8, 9-Dihydrolase, EC 3.5.4.16
   Formamidopyrimidine nucleoside triphosphate + H2O => 2,5-Diaminopyrimidine nucleoside triphosphate + Formate + H+  (cytosol)
   Genes: g.1725.peg.1551

28. GTP 7, 8-8, 9-Dihydrolase, EC 3.5.4.16
   2,5-Diaminopyrimidine nucleoside triphosphate => 2,5-Diamino-6-(5-triphosphoryl-3,4-trihydroxy-2-oxopentyl)- amino-4-oxopyrimidine  (cytosol)
   Genes: g.1725.peg.1551

29. 2-Amino-4-Hydroxy-6- (Erythro-1, 2, 3-Trihydroxypropyl) Dihydropteridine Triphosphate 7, 8-8, 9-Dihydrolase, EC 3.5.4.16
   7,8-dihydroneopterin 3-triphosphate(4-) + H2O => 2,5-Diamino-6-(5-triphosphoryl-3,4-trihydroxy-2-oxopentyl)- amino-4-oxopyrimidine  (cytosol)
   Genes: g.1725.peg.1551

Genes: 478801.4.peg.1498, g.1725.peg.124, g.1725.peg.1854, g.1725.peg.2331, g.1725.peg.1412, 478801.4.peg.1071, 478801.4.peg.1764, 478801.4.peg.2134, 478801.4.peg.1090, g.1725.peg.1136, 478801.4.peg.2165, g.1725.peg.1036, 478801.4.peg.2164, g.1725.peg.2301, g.1725.peg.2180, g.1725.peg.1096, g.1725.peg.579, g.1725.peg.860, g.1725.peg.2349, g.1725.peg.1551